Unassigned in Klebsiella pneumoniae KP 11
Subsystem of AGORA2 Klebsiella pneumoniae KP 11, a genome-scale metabolic model of Klebsiella pneumoniae KP 11, version 2.01. It holds 6 reactions and 15 genes.
Reactions are grouped by the subsystem they have in other AGORA2 strains.

1. Oxaloacetate Decarboxylase (OAADC), EC 1.1.1.38, 1.1.1.40, 4.1.1.-, 4.1.1.3
   H+ + Oxaloacetate => CO2 + Pyruvate  (cytoplasm)
   Genes: HK52_RS01210 or HK52_RS01205 or HK52_RS13870 or HK52_RS01200

2. Propanoate:CoA ligase (AMP-forming) irreversible (r0318i)
   ATP + H+ + Propionate => Propinol adenylate + Diphosphate  (cytoplasm)
   Genes: HK52_RS26185 or WP_020803537.1

3. Propinol Adenylate:Coa Ligase (AMP-Forming) Ec:6.2.1.17 Ec:6.2.1.1 (r0220)
   Propinol adenylate + CoA <=> AMP + H+ + Propanoyl-CoA  (cytoplasm)
   Genes: WP_020803537.1 or HK52_RS26185

4. ATP:(R)-Glycerate 3-Phosphotransferase Ec:2.7.1.31 (r0339)
   ATP + D-glycerate => 3-Phospho-D-glycerate + ADP + H+  (cytoplasm)
   Genes: HK52_RS02450 or HK52_RS03875 or WP_020805089.1 or HK52_RS0129225 or WP_020804973.1 or HK52_RS09350 or HK52_RS20380 or WP_002907739.1

5. Isocitrate:NADP+ Oxidoreductase (Decarboxylating) Ec:1.1.1.42 (r0422)
   Isocitrate + NADP+ <=> oxalatosuccinate(3-) + H+ + NADPH  (cytoplasm)
   Genes: HK52_RS04585

6. Oxalosuccinate:NADP+ Oxidoreductase (Decarboxylating) Ec:1.1.1.42 (r0082)
   oxalatosuccinate(3-) + H+ => 2-Oxoglutarate + CO2  (cytoplasm)
   Genes: HK52_RS04585

Genes: HK52_RS01210, HK52_RS01205, HK52_RS13870, HK52_RS01200, HK52_RS04585, WP_020803537.1, HK52_RS26185, HK52_RS02450, HK52_RS03875, WP_020805089.1, HK52_RS0129225, WP_020804973.1, HK52_RS09350, HK52_RS20380, WP_002907739.1